# Lysine biosynthesis - Acetobacter pasteurianus IFO 3283-01
KEGG pathway apt00300
Organism: Acetobacter pasteurianus IFO 3283-01 (Prokaryotes > Bacteria > Alphaproteobacteria > Acetobacter)
Derived from the reference map by orthology, which does not show that the pathway is active here.
Class: Metabolism > Amino acid metabolism

Lysine biosynthesis, succinyl-DAP pathway, aspartate => lysine (module M00016, complete in this genome):
(1) L-Aspartate => 4-Phospho-L-aspartate. ATP + L-Aspartate <=> ADP + 4-Phospho-L-aspartate (R00480, EC 2.7.2.4). Catalysed by aspartate kinase: APA01_11270.
(2) 4-Phospho-L-aspartate => L-Aspartate 4-semialdehyde. L-Aspartate 4-semialdehyde + Orthophosphate + NADP+ <=> 4-Phospho-L-aspartate + NADPH + H+ (R02291, EC 1.2.1.11). Catalysed by aspartate-semialdehyde dehydrogenase: APA01_00300.
(3) L-Aspartate 4-semialdehyde => (2S,4S)-4-Hydroxy-2,3,4,5-tetrahydrodipicolinate. L-Aspartate 4-semialdehyde + Pyruvate <=> (2S,4S)-4-Hydroxy-2,3,4,5-tetrahydrodipicolinate + H2O (R10147, EC 4.3.3.7). Catalysed by 4-hydroxy-tetrahydrodipicolinate synthase: APA01_11860.
(4) (2S,4S)-4-Hydroxy-2,3,4,5-tetrahydrodipicolinate => 2,3,4,5-Tetrahydrodipicolinate. 2,3,4,5-Tetrahydrodipicolinate + NAD+ + H2O <=> (2S,4S)-4-Hydroxy-2,3,4,5-tetrahydrodipicolinate + NADH + H+ (R04198, EC 1.17.1.8). Catalysed by 4-hydroxy-tetrahydrodipicolinate reductase: APA01_02920. Alternatively: 2,3,4,5-Tetrahydrodipicolinate + NADP+ + H2O <=> (2S,4S)-4-Hydroxy-2,3,4,5-tetrahydrodipicolinate + NADPH + H+ (R04199, EC 1.17.1.8). Catalysed by 4-hydroxy-tetrahydrodipicolinate reductase: APA01_02920.
(5) 2,3,4,5-Tetrahydrodipicolinate => N-Succinyl-2-L-amino-6-oxoheptanedioate. Succinyl-CoA + 2,3,4,5-Tetrahydrodipicolinate + H2O <=> CoA + N-Succinyl-2-L-amino-6-oxoheptanedioate (R04365, EC 2.3.1.117). Catalysed by 2,3,4,5-tetrahydropyridine-2,6-dicarboxylate N-succinyltransferase: APA01_06690.
(6) N-Succinyl-2-L-amino-6-oxoheptanedioate <=> N-Succinyl-LL-2,6-diaminoheptanedioate. N-Succinyl-LL-2,6-diaminoheptanedioate + 2-Oxoglutarate <=> N-Succinyl-2-L-amino-6-oxoheptanedioate + L-Glutamate (R04475, EC 2.6.1.17). Catalysed by acetylornithine/N-succinyldiaminopimelate aminotransferase: APA01_07300; N-succinyldiaminopimelate aminotransferase: APA01_06290.
(7) N-Succinyl-LL-2,6-diaminoheptanedioate => LL-2,6-Diaminoheptanedioate. N-Succinyl-LL-2,6-diaminoheptanedioate + H2O <=> Succinate + LL-2,6-Diaminoheptanedioate (R02734, EC 3.5.1.18). Catalysed by succinyl-diaminopimelate desuccinylase: APA01_06700.
(8) LL-2,6-Diaminoheptanedioate <=> meso-2,6-Diaminoheptanedioate (R02735, EC 5.1.1.7). Catalysed by diaminopimelate epimerase: APA01_24660.
(9) meso-2,6-Diaminoheptanedioate => L-Lysine. meso-2,6-Diaminoheptanedioate <=> L-Lysine + CO2 (R00451, EC 4.1.1.20). Catalysed by diaminopimelate decarboxylase: APA01_08630.

Further reactions:
meso-2,6-Diaminoheptanedioate => UDP-N-acetylmuramoyl-L-alanyl-gamma-D-glutamyl-meso-2,6-diaminopimelate. ATP + UDP-N-acetylmuramoyl-L-alanyl-D-glutamate + meso-2,6-Diaminoheptanedioate <=> ADP + Orthophosphate + UDP-N-acetylmuramoyl-L-alanyl-gamma-D-glutamyl-meso-2,6-diaminopimelate (R02788, EC 6.3.2.13). Catalysed by UDP-N-acetylmuramoyl-L-alanyl-D-glutamate--2,6-diaminopimelate ligase: APA01_18940.
UDP-N-acetylmuramoyl-L-alanyl-gamma-D-glutamyl-meso-2,6-diaminopimelate => UDP-N-acetylmuramoyl-L-alanyl-D-glutamyl-6-carboxy-L-lysyl-D-alanyl-D-alanine. ATP + UDP-N-acetylmuramoyl-L-alanyl-gamma-D-glutamyl-meso-2,6-diaminopimelate + D-Alanyl-D-alanine <=> ADP + Orthophosphate + UDP-N-acetylmuramoyl-L-alanyl-D-glutamyl-6-carboxy-L-lysyl-D-alanyl-D-alanine (R04617, EC 6.3.2.10). Catalysed by UDP-N-acetylmuramoyl-tripeptide--D-alanyl-D-alanine ligase: APA01_18950.
L-Homoserine <=> L-Aspartate 4-semialdehyde. L-Homoserine + NAD+ <=> L-Aspartate 4-semialdehyde + NADH + H+ (R01773, EC 1.1.1.3). Catalysed by homoserine dehydrogenase: APA01_21340.
L-Homoserine <=> L-Aspartate 4-semialdehyde. L-Homoserine + NADP+ <=> L-Aspartate 4-semialdehyde + NADPH + H+ (R01775, EC 1.1.1.3). Catalysed by homoserine dehydrogenase: APA01_21340.

Modules complete in this genome:
Lysine biosynthesis, succinyl-DAP pathway, aspartate => lysine (M00016)
